One subsystem of 488.146 (emmamglass/PATHGENN), a genome-scale metabolic model of Neisseria mucosa: 3 reactions and 5 genes.
The model file names no subsystems; reactions are grouped by the subsystem or pathway that their identifiers have in BiGG, VMH, KEGG or MetaCyc, so a group may be only a fragment of its pathway.
Gene identifiers with a prefix, such as nsf:FAH66_06190, appear to be sequence matches in KEGG and can belong to other species.

1. ALAR, EC 5.1.1.1
   L-Alanine ⇌ D-Alanine  (cytosol)
   Genes: nsf:FAH66_06190

2. D-Alanine:poly(ribitol phosphate) ligase (AMP-forming), EC 6.1.1.13
   D-Alanine + (Ribitol phosphate)n + ATP ⇌ O-D-Alanyl-poly(ribitol phosphate) + PPi + AMP + H+  (cytosol)
   Genes: aff:H3L97_03185 or aff:H3L97_03180

3. ALAALAr, EC 6.3.2.4
   ATP + 2 D-Alanine → ADP + Phosphate + H+ + Ala-Ala  (cytosol)
   Genes: gme:Gmet_0415 or nsf:FAH66_07335

Genes: aff:H3L97_03185, aff:H3L97_03180, gme:Gmet_0415, nsf:FAH66_07335, nsf:FAH66_06190

Subsystem: D-Alanine metabolism